Triacylglycerol Degradation TG(18:2(9Z,12Z)/16:0/18:3(9Z,12Z,15Z)) (SMP0013050, PW013914)

Organism: Arabidopsis thaliana
Category: Metabolic

Summary:
In higher plants, the primary seed storage reserve is triacylglycerol rather than carbohydrates. Thus, triacylglycerol degradation is an important pathway from which plants obtain energy for growth. First, triacylglycerol lipase, an enzyme localized to the oil body (storage vacuole) membrane, catalyzes the conversion of a triglyceride into a 1,2-diglyceride. Second, the predicted enzyme diglyceride lipase (coloured orange in the image) is theorized to catalyze the conversion of a 1,2-diglyceride iinto a 2-acylglycerol. Third, a 2-acylglycerol is spontaneously converted into a 1-monoglyceride. Fourth, acylhydrolase catalyzes the conversion of a 1-monoglyceride into glycerol. Fifth, glycerol kinase catalyzes the conversion of glycerol into glycerol 3-phosphate. Sixth, glycerol-3-phosphate dehydrogenase (coloured dark green in the image), localized to the mitochondrial inner membrane, catalyzes the conversion of glycerol 3-phosphate into glycerone phosphate.

Reactions:
1. Water + TG(18:2(9Z,12Z)/16:0/18:3(9Z,12Z,15Z))[iso6] => Alpha-Linolenic acid + Hydrogen Ion + DG(18:2(9Z,12Z)/16:0/0:0); catalysed by triacylglycerol lipase (SDP1); EC 3.1.1.3
2. Water + DG(18:2(9Z,12Z)/16:0/0:0) => Linoleic acid + Hydrogen Ion + MG(0:0/16:0/0:0); catalysed by diglyceride lipase (?); EC 3.1.1.34/3.1.1.79
3. MG(0:0/16:0/0:0) => MG(16:0/0:0/0:0); spontaneous
4. Water + MG(16:0/0:0/0:0) => Glycerol + Palmitic acid + Hydrogen Ion; catalysed by acylhydrolase (DSEL); EC 3.1.1.23
5. Glycerol + Adenosine triphosphate <=> Adenosine diphosphate + Hydrogen Ion + Glycerol 3-phosphate; catalysed by glycerol kinase (NHO1); EC 2.7.1.30
6. Transport: Glycerol 3-phosphate [Cytosol] => Glycerol 3-phosphate [Mitochondrial Inner Membrane]; transporter: glycerol 3-phosphate transporter (?)
7. Glycerol 3-phosphate + an electron-transfer quinone => Glycerone phosphate + electron-transfer quinol; catalysed by glycerol-3-phosphate dehydrogenase (SDP6); EC 1.1.5.3

Linked pathways:
diacylglycerol and triacylglycerol biosynthesis via TG(18:2(9Z,12Z)/16:0/18:3(9Z,12Z,15Z))[iso6]

Proteins:
glycerol kinase (NHO1, Q9M8L4); acylhydrolase (DSEL, O49523); glycerol 3-phosphate transporter (?, Z0Z000); glycerol-3-phosphate dehydrogenase (SDP6, Q9SS48); diglyceride lipase (?, Z0Z000); triacylglycerol lipase (SDP1, Q9LZA6)

Metabolites:
Adenosine diphosphate; Adenosine triphosphate; Alpha-Linolenic acid; DG(18:2(9Z,12Z)/16:0/0:0); Glycerol; Glycerol 3-phosphate; Glycerone phosphate; Hydrogen Ion; Linoleic acid; MG(0:0/16:0/0:0); MG(16:0/0:0/0:0); Palmitic acid; TG(18:2(9Z,12Z)/16:0/18:3(9Z,12Z,15Z))[iso6]; Water; an electron-transfer quinone; electron-transfer quinol

References:
PMID 22303259, PMID 21477884, PMID 14756771, PMID 12586344